1689.18 (emmamglass/Bacterial_Pathogens_GENRE_Database): Fatty acid biosynthesis
Organism: Bifidobacterium dentium
36 reactions and 12 genes.
The model file names no subsystems; reactions are grouped by the subsystem or pathway that their identifiers have in BiGG, VMH, KEGG or MetaCyc, so a group may be only a fragment of its pathway.
Gene identifiers with a prefix, such as sgt:SGGB_0944, appear to be sequence matches in KEGG and can belong to other species.

1. (3R)-3-Hydroxypalmitoyl-[acyl-carrier-protein]:NADP+ oxidoreductase, EC 1.1.1.100, 2.3.1.85, 2.3.1.86
   R-3-hydroxypalmitoyl-acyl-carrierprotein- + NADP + 2 H+ <-> 3-oxohexadecanoyl-acp + NADPH  (cytosol)
   Genes: sgt:SGGB_0944 or alc:OTEC02_08525 or bde:BDP_0362 or pof:GS400_03325 or fia:NA23_01205 or dwd:DSCW_59070

2. 3-oxoacyl-[acyl-carrier-protein] synthase, EC 2.3.1.179, 2.3.1.180, 2.3.1.41
   Myristoyl-ACP + Malonyl-acyl-carrierprotein- <-> CO2 + 3-oxohexadecanoyl-acp + ACP  (cytosol)
   Genes: bde:BDP_0362

3. Acetoacetyl-[Acyl-Carrier Protein] Synthase, EC 2.3.1.179, 2.3.1.180, 2.3.1.41
   Acetyl-ACP + Malonyl-acyl-carrierprotein- <-> CO2 + Acetoacetyl-ACP + ACP  (cytosol)
   Genes: bde:BDP_0362

4. (3R)-3-Hydroxybutanoyl-[acyl-carrier protein]:NADP+ oxidoreductase, EC 1.1.1.100, 2.3.1.85, 2.3.1.86
   (R)-3-Hydroxybutanoyl-[acyl-carrier protein] + NADP <-> Acetoacetyl-ACP + NADPH  (cytosol)
   Genes: sgt:SGGB_0944 or alc:OTEC02_08525 or bde:BDP_0362 or pof:GS400_03325 or fia:NA23_01205 or dwd:DSCW_59070

5. 3-Oxoacyl-[Acyl-Carrier-Protein] Synthase Homolog, EC 2.3.1.-, 2.3.1.179, 2.3.1.41
   hexadecanoyl-acp + H+ + Malonyl-acyl-carrierprotein- <-> CO2 + ACP + 3-Oxostearoyl-[acp]  (cytosol)
   Genes: bde:BDP_0362

6. Beta-Ketoacyl-Acp Synthetase, EC 2.3.1.179, 2.3.1.180, 2.3.1.41
   Dodecanoyl-ACP + Malonyl-acyl-carrierprotein- <-> CO2 + 3-oxotetradecanoyl-acp + ACP  (cytosol)
   Genes: bde:BDP_0362

7. 3-Oxo-Meristoyl-[Acyl-Carrier Protein] Reductase, EC 1.1.1.100, 2.3.1.85, 2.3.1.86
   HMA + NADP <-> 3-oxotetradecanoyl-acp + NADPH  (cytosol)
   Genes: sgt:SGGB_0944 or alc:OTEC02_08525 or bde:BDP_0362 or pof:GS400_03325 or fia:NA23_01205 or dwd:DSCW_59070

8. 3-oxo-dodecanoyl-[acyl-carrier protein] synthase, EC 2.3.1.179, 2.3.1.180, 2.3.1.41
   Decanoyl-ACP + Malonyl-acyl-carrierprotein- <-> CO2 + 3-oxododecanoyl-acp + ACP  (cytosol)
   Genes: bde:BDP_0362

9. 3-Oxo-Dodecanoyl-[Acyl-Carrier Protein] Reductase, EC 1.1.1.100, 2.3.1.85, 2.3.1.86
   D-3-Hydroxydodecanoyl-[acp] + NADP <-> 3-oxododecanoyl-acp + NADPH  (cytosol)
   Genes: sgt:SGGB_0944 or alc:OTEC02_08525 or bde:BDP_0362 or pof:GS400_03325 or fia:NA23_01205 or dwd:DSCW_59070

10. FabD, EC 2.3.1.39, 2.3.1.85, 2.3.1.86
   Malonyl-CoA + H+ + ACP <-> CoA + Malonyl-acyl-carrierprotein-  (cytosol)
   Genes: bde:BDP_0362

11. 3-oxo-decanoyl-[acyl-carrier protein] synthase, EC 2.3.1.179, 2.3.1.180, 2.3.1.41
   Octanoyl-ACP + Malonyl-acyl-carrierprotein- <-> CO2 + 3-oxodecanoyl-acp + ACP  (cytosol)
   Genes: bde:BDP_0362

12. (3R)-3-Hydroxydecanoyl-[acyl-carrier-protein]:NADP+ oxidoreductase, EC 1.1.1.100, 2.3.1.85, 2.3.1.86
   (R)-3-Hydroxydecanoyl-[acyl-carrier protein] + NADP <-> 3-oxodecanoyl-acp + NADPH + H+  (cytosol)
   Genes: sgt:SGGB_0944 or alc:OTEC02_08525 or bde:BDP_0362 or pof:GS400_03325 or fia:NA23_01205 or dwd:DSCW_59070

13. 3-oxoacyl-[acyl-carrier-protein] synthase III, beta-ketoacyl-ACP synthase III / 3-ketoacyl-acyl carrier protein synthase III (KAS III), EC 2.3.1.179, 2.3.1.180, 2.3.1.38
   Acetyl-CoA + ACP <-> CoA + Acetyl-ACP  (cytosol)
   Genes: bde:BDP_0362

14. 3-oxo-hexanoyl-[acyl-carrier protein] synthase, EC 2.3.1.179, 2.3.1.180, 2.3.1.41
   Butyryl-ACP + Malonyl-acyl-carrierprotein- <-> CO2 + 3-Oxohexanoyl-[acp] + ACP  (cytosol)
   Genes: bde:BDP_0362

15. 3-Hydroxyhexanoyl-[Acyl-Carrier Protein] Reductase, EC 1.1.1.100, 2.3.1.85, 2.3.1.86
   D-3-Hydroxyhexanoyl-[acp] + NADP <-> 3-Oxohexanoyl-[acp] + NADPH  (cytosol)
   Genes: sgt:SGGB_0944 or alc:OTEC02_08525 or bde:BDP_0362 or pof:GS400_03325 or fia:NA23_01205 or dwd:DSCW_59070

16. 3-oxo-octanoyl-[acyl-carrier protein] synthase, EC 2.3.1.179, 2.3.1.180, 2.3.1.41
   H+ + Hexanoyl-ACP + Malonyl-acyl-carrierprotein- <-> CO2 + 3-oxooctanoyl-acp + ACP  (cytosol)
   Genes: bde:BDP_0362

17. (3R)-3-Hydroxyoctanoyl-[acyl-carrier-protein]:NADP+ oxidoreductase, EC 1.1.1.100, 2.3.1.85, 2.3.1.86
   (R)-3-Hydroxyoctanoyl-[acyl-carrier protein] + NADP <-> 3-oxooctanoyl-acp + NADPH + H+  (cytosol)
   Genes: sgt:SGGB_0944 or alc:OTEC02_08525 or bde:BDP_0362 or pof:GS400_03325 or fia:NA23_01205 or dwd:DSCW_59070

18. 3-oxoacyl-[acyl-carrier-protein] reductase, EC 1.1.1.100
   3-Oxostearoyl-[acp] + NADPH + H+ <-> 3-Hydroxystearoyl-[acp] + NADP  (cytosol)
   Genes: sgt:SGGB_0944 or alc:OTEC02_08525 or bde:BDP_0362 or pof:GS400_03325 or fia:NA23_01205 or dwd:DSCW_59070

19. 3-Hydroxyacyl-Thioester Dehydratase, EC 4.2.1.-
   3-Hydroxystearoyl-[acp] <-> (2E)-Octadecenoyl-[acp] + H2O  (cytosol)
   Genes: bde:BDP_0362

20. Trans-Octadec-2-Enoyl-[Acyl-Carrier-Protein] Reductase, EC 1.3.1.-, 1.3.1.9
   Stearoyl-[acyl-carrier protein] + NAD <-> NADH + H+ + (2E)-Octadecenoyl-[acp]  (cytosol)
   Genes: bde:BDP_0362

21. Acyl-Coenzyme A Ligase, EC 6.2.1.3
   Palmitate + ATP + CoA -> Palmitoyl-CoA + PPi + AMP + H+  (cytosol)
   Genes: bde:BDP_1917 or bde:BDP_1209 or bdn:BBDE_1149 or bde:BDP_1047

22. Trans Dodec-2-Enoyl-[Acp] Reductase, EC 1.3.1.9, 2.3.1.86
   Dodecanoyl-ACP + NAD <-> (2E)-Dodecenoyl-[acp] + NADH + 2 H+  (cytosol)
   Genes: bde:BDP_0362

23. Fatty-Acid Synthase, EC 2.3.1.85, 2.3.1.86, 4.2.1.58
   D-3-Hydroxydodecanoyl-[acp] <-> H2O + (2E)-Dodecenoyl-[acp]  (cytosol)
   Genes: bde:BDP_0362

24. 2enoyl-acp reductase (c10:0), EC 1.3.1.9, 2.3.1.86
   Decanoyl-ACP + NAD <-> (2E)-Decenoyl-[acp] + NADH + 2 H+  (cytosol)
   Genes: bde:BDP_0362

25. Fatty-Acid Synthase, EC 2.3.1.85, 2.3.1.86, 4.2.1.58
   (R)-3-Hydroxydecanoyl-[acyl-carrier protein] <-> H2O + H+ + (2E)-Decenoyl-[acp]  (cytosol)
   Genes: bde:BDP_0362

26. Fatty-Acid Synthase, EC 2.3.1.85, 2.3.1.86, 4.2.1.58
   (R)-3-Hydroxyoctanoyl-[acyl-carrier protein] <-> (2E)-Octenoyl-[acp] + H2O  (cytosol)
   Genes: bde:BDP_0362

27. Trans Oct-2-Enoyl-[Acp] Reductase, EC 1.3.1.9, 2.3.1.86
   Octanoyl-ACP + NAD <-> NADH + H+ + (2E)-Octenoyl-[acp]  (cytosol)
   Genes: bde:BDP_0362

28. Fatty-Acid Synthase, EC 2.3.1.85, 2.3.1.86, 4.2.1.59
   HMA <-> (2E)-Tetradecenoyl-[acp] + H2O  (cytosol)
   Genes: bde:BDP_0362

29. C-acyltransferase(decarboxylating, oxoacyl- and enoyl-reducing), EC 1.3.1.9, 2.3.1.86
   NAD + Myristoyl-ACP <-> NADH + 2 H+ + (2E)-Tetradecenoyl-[acp]  (cytosol)
   Genes: bde:BDP_0362

30. 2enoyl-acp reductase (c16:0), EC 1.3.1.9, 2.3.1.86
   NAD + hexadecanoyl-acp <-> (2E)-Hexadecenoyl-[acp] + NADH + H+  (cytosol)
   Genes: bde:BDP_0362

31. Fatty-Acid Synthase, EC 2.3.1.85, 2.3.1.86, 4.2.1.61
   2 H+ + R-3-hydroxypalmitoyl-acyl-carrierprotein- <-> H2O + (2E)-Hexadecenoyl-[acp]  (cytosol)
   Genes: bde:BDP_0362

32. Trans Hex-2-Enoyl-[Acp]-Reductase, EC 1.3.1.9, 2.3.1.86
   Hexanoyl-ACP + NAD <-> (2E)-Hexenoyl-[acp] + NADH + H+  (cytosol)
   Genes: bde:BDP_0362

33. Fatty-Acid Synthase, EC 2.3.1.85, 2.3.1.86, 4.2.1.58
   D-3-Hydroxyhexanoyl-[acp] <-> H2O + (2E)-Hexenoyl-[acp]  (cytosol)
   Genes: bde:BDP_0362

34. 2enoyl-acp reductase (c4:0), EC 1.3.1.9, 2.3.1.86
   Butyryl-ACP + NAD <-> But-2-enoyl-[acyl-carrier protein] + NADH + 2 H+  (cytosol)
   Genes: bde:BDP_0362

35. Crotonoyl-[Acyl-Carrier-Protein] Hydratase, EC 4.2.1.58
   (R)-3-Hydroxybutanoyl-[acyl-carrier protein] <-> H2O + But-2-enoyl-[acyl-carrier protein]  (cytosol)
   Genes: bde:BDP_0362

36. ACCOACr, EC 6.4.1.2
   ATP + Acetyl-CoA + H2CO3 -> ADP + Phosphate + H+ + Malonyl-CoA  (cytosol)
   Genes: bde:BDP_0360 or bde:BDP_0107

Genes: sgt:SGGB_0944, alc:OTEC02_08525, bde:BDP_0362, pof:GS400_03325, fia:NA23_01205, dwd:DSCW_59070, bde:BDP_1917, bde:BDP_1209, bdn:BBDE_1149, bde:BDP_1047, bde:BDP_0360, bde:BDP_0107